One subsystem of 2026098.4 (emmamglass/Gardnerella_Pangenome), a genome-scale metabolic model of Bifidobacteriaceae bacterium NR026: 12 reactions and 14 genes.
The model file names no subsystems; reactions are grouped by the subsystem or pathway that their identifiers have in BiGG, VMH, KEGG or MetaCyc, so a group may be only a fragment of its pathway.
Identifiers like ckp:ckrop_1905 are KEGG genes, often of other species, which seem to stand in for this genome's matching genes.

1. (S)-4-Amino-5-oxopentanoate 4,5-aminomutase, EC 5.4.3.8
   L-Glutamate1-semialdehyde <=> 5-Aminolevulinate  (cytosol)
   Genes: ckp:ckrop_1905

2. adenosylcobyric acid synthase (glutamine-hydrolysing), EC 6.3.5.10
   Adenosyl cobyrinate diamide + 4 H2O + 4 ATP + 4 L-Glutamine <=> Adenosylcobyric acid + 4 ADP + 4 Phosphate + 4 L-Glutamate + 4 H+  (cytosol)
   Genes: dor:Desor_2793

3. Glutamate--Trna Ligase, EC 6.1.1.17, 6.1.1.24
   tRNA-Glu + ATP + L-Glutamate <=> L-Glutamyl-tRNA-Glu + PPi + AMP + H+  (cytosol)
   Genes: bast:BAST_1520 or gvh:HMPREF9231_0209

4. Anaerobic Cobalt Chelatase, EC 4.99.1.3
   Co2+ + Sirohydrochlorin <=> Cobalt-precorrin 2 + 2 H+  (cytosol)
   Genes: kal:KALB_1452

5. Magnesium-protoporphyrin IX chelatase, EC 6.6.1.1
   Mg + Protoporphyrin + H2O + ATP <=> Mg-protoporphyrin IX + ADP + Phosphate + 3 H+  (cytosol)
   Genes: ssan:NX02_18490 or mka:MK0192

6. Coproporphyrinogen-Iii:S-Adenosyl-L-Methionine Oxidoreductase(Decarboxylating), EC 1.3.98.3, 1.3.99.22
   CoproporphyrinogenIII + 2 S-Adenosyl-L-methionine <=> 2 L-Methionine + ProtoporphyrinogenIX + 2 5'-Deoxyadenosine + 2 CO2  (cytosol)
   Genes: dfo:Dform_00671

7. S-Adenosyl-L-Methionine:Cobalt-Precorrin-5B (C1)-Methyltransferase, EC 2.1.1.195
   Cobalt-precorrin 5B + S-Adenosyl-L-methionine <=> Cobalt-precorrin 6 + S-Adenosyl-homocysteine + H+  (cytosol)
   Genes: fpra:CG447_11805 or pth:PTH_0951 or fpa:FPR_29210

8. CobT, EC 2.4.2.21
   Dimethylbenzimidazole + Nicotinate ribonucleotide <=> alpha-Ribazole 5'-phosphate + H+ + Niacin  (cytosol)
   Genes: bpsa:BBU_1201

9. alpha-ribazole 5-phosphate phosphatase, EC 3.1.3.73
   H2O + alpha-Ribazole 5'-phosphate => alpha-Ribazole + Phosphate  (cytosol)
   Genes: cjk:jk0669

10. rxn11665
   Mg-Protoporphyrin IX 13-monomethyl ester + H2O + A <=> 13(1)-Hydroxy-Mg-protoporphyrin IX 13-monomethyl ester + AH2  (cytosol)
   Genes: cyj:Cyan7822_3999

11. rxn11666
   13(1)-Hydroxy-Mg-protoporphyrin IX 13-monomethyl ester + A <=> 13(1)-Oxo-Mg-protoporphyrin IX 13-monomethyl ester + AH2  (cytosol)
   Genes: cyj:Cyan7822_3999

12. rxn11667
   13(1)-Oxo-Mg-protoporphyrin IX 13-monomethyl ester + A <=> Divinylprotochlorophyllide + AH2  (cytosol)
   Genes: cyj:Cyan7822_3999

Subsystem: Porphyrin and chlorophyll metabolism